Lipopolysaccharide biosynthesis in Haliscomenobacter hydrossis (strain ATCC 27775 / DSM 1100 / LMG 10767 / O)
Subsystem of Path2Models BMID000000141125, a genome-scale metabolic model of Haliscomenobacter hydrossis (strain ATCC 27775 / DSM 1100 / LMG 10767 / O). It holds 17 reactions and 24 genes.
The model assigns no subsystems; reactions are grouped by the KEGG pathway of their KEGG reaction, so a group may be only a fragment of its pathway. Arrows are two-way because the pipeline did not curate directions.

- sedoheptulose 7-phosphate(2-) <=> D-glycero-beta-D-manno-heptose 7-phosphate in the intracellular. D-glycero-beta-D-manno-heptose-7-phosphate aldose-ketose-isomerase (EC 5.3.1.28), encoded by Halhy_0942 or Halhy_3742.
- D-glycero-beta-D-manno-heptose 1,7-bisphosphate + H2O <=> D-glycero-beta-D-manno-heptose 1-phosphate + phosphate in the intracellular. D-glycero-beta-D-manno-heptose 1,7-bisphosphate 7-phosphohydrolase (EC 3.1.3.82), encoded by Halhy_0365.
- (KDO)2-(lauroyl)-lipid IVA + holo-[acyl-carrier protein] <=> a dodecanoyl-[acp] + (KDO)2-lipid IVA in the intracellular. R05146 (EC 2.3.1.-), encoded by Halhy_3288.
- H(+) + CMP + (KDO)2-lipid IVA <=> (KDO)-lipid IVA + CMP-3-deoxy-D-manno-octulosonate in the intracellular. CMP-3-deoxy-D-manno-oct-2-ulosonate:(KDO)-lipid IVA 3-deoxy-D-manno-oct-2-ulosonate transferase (EC 2.4.99.13), encoded by Halhy_6282.
- H(+) + diphosphate(3-) + CMP-3-deoxy-D-manno-octulosonate <=> CTP(3-) + 3-deoxy-D-manno-octulosonate in the intracellular. CTP:3-deoxy-D-manno-octulosonate cytidylyltransferase (EC 2.7.7.38), encoded by Halhy_6322 or MetaCyc_GI21_6382_MONOMER.
- phosphate + 3-deoxy-D-manno-octulosonate <=> 8-phosphonato-3-deoxy-D-manno-oct-2-ulosonate(3-) + H2O in the intracellular. 3-Deoxy-D-manno-octulosonate-8-phosphate 8-phosphohydrolase (EC 3.1.3.45), encoded by Halhy_0257 or MetaCyc_GI21_260_MONOMER.
- D-arabinose 5-phosphate + H2O + phosphoenolpyruvate <=> 8-phosphonato-3-deoxy-D-manno-oct-2-ulosonate(3-) + phosphate in the intracellular. phosphoenolpyruvate:D-arabinose-5-phosphate C-(1-carboxyvinyl)transferase (phosphate-hydrolysing, 2-carboxy-2-oxoethyl-forming) (EC 2.5.1.55, 4.1.2.16), encoded by Halhy_4528 or MetaCyc_GI21_4566_MONOMER.
- H(+) + (KDO)-lipid IVA + CMP <=> lipid IVA(4-) + CMP-3-deoxy-D-manno-octulosonate in the intracellular. CMP-3-deoxy-D-manno-oct-2-ulosonate:lipid IVA 3-deoxy-D-manno-oct-2-ulosonate transferase (EC 2.4.99.12), encoded by Halhy_6282.
- H(+) + lipid IVA(4-) + ADP <=> lipid A disaccharide + ATP in the intracellular. ATP:2,3,2',3'-tetrakis(3-hydroxytetradecanoyl)-D-glucosaminyl-beta-D-1,6-glucosaminyl-alpha-phosphate 4-O'-phosphotransferase (EC 2.7.1.130), encoded by Halhy_2005 or MetaCyc_GI21_2022_MONOMER.
- H(+) + lipid A disaccharide + UDP <=> UDP-2,3-bis(3-hydroxytetradecanoyl)-D-glucosamine(2-) + lipid X(2-) in the intracellular. UDP-2,3-bis(3-hydroxytetradecanoyl)glucosamine:2,3-bis-(3-hydroxytetradecanoyl)-alpha-D-glucosaminyl-1-phosphate 2,3-bis(3-hydroxytetradecanoyl)-glucosaminyltransferase (EC 2.4.1.182), encoded by Halhy_5064 or MetaCyc_GI21_5113_MONOMER.
- 2 H(+) + lipid X(2-) + UMP(2-) <=> UDP-2,3-bis(3-hydroxytetradecanoyl)-D-glucosamine(2-) + H2O in the intracellular. UDP-2,3-bis[(3R)-3-hydroxymyristoyl]-alpha-D-glucosamine 2,3-bis[(3R)-3-hydroxymyristoyl]-beta-D-glucosaminyl 1-phosphate phosphohydrolase (EC 3.6.1.54), encoded by Halhy_2685 or MetaCyc_GI21_2707_MONOMER.
- UDP-2,3-bis(3-hydroxytetradecanoyl)-D-glucosamine(2-) + holo-[acyl-carrier protein] <=> (3R)-3-Hydroxytetradecanoyl-[acyl-carrier protein] + UDP-3-O-[(3R)-3-hydroxytetradecanoyl]-D-glucosamine(1-) in the intracellular. (3R)-3-hydroxymyristoyl-[acyl-carrier protein]:UDP-3-O-[(3R)-3-hydroxymyristoyl]-alpha-D-glucosamine N-acetyltransferase (EC 2.3.1.191), encoded by Halhy_3086 or Halhy_4710.
- UDP-3-O-[(3R)-3-hydroxytetradecanoyl]-N-acetyl-alpha-D-glucosamine + holo-[acyl-carrier protein] <=> (3R)-3-Hydroxytetradecanoyl-[acyl-carrier protein] + UDP-N-acetyl-alpha-D-glucosamine(2-) in the intracellular. (R)-3-Hydroxytetradecanoly-[acyl-carrier-protein]:UDP-N-acetyl-glucosamine 3-O-(3-hydroxytetradecanoyl)transferase (EC 2.3.1.129), encoded by Halhy_4708.
- H2O + UDP-3-O-[(3R)-3-hydroxytetradecanoyl]-N-acetyl-alpha-D-glucosamine <=> UDP-3-O-[(3R)-3-hydroxytetradecanoyl]-D-glucosamine(1-) + acetate in the intracellular. UDP-3-O-[(3R)-3-hydroxymyristoyl]-N-acetylglucosamine amidohydrolase (EC 3.5.1.108), encoded by Halhy_4709 or MetaCyc_GI21_4752_MONOMER.
- ADP-D-glycero-D-manno-heptose(2-) <=> ADP-L-glycero-beta-D-manno-heptose in the intracellular. ADP-D-glycero-D-manno-heptose 6-epimerase (EC 5.1.3.20), encoded by Halhy_0421 or MetaCyc_GI21_428_MONOMER.
- H2O + D-glycero-alpha-D-manno-heptose 1,7-bisphosphate <=> D-glycero-alpha-D-manno-heptose 1-phosphate + phosphate in the intracellular. D-glycero-alpha-D-manno-heptose 1,7-bisphosphate 7-phosphohydrolase (EC 3.1.3.83), encoded by Halhy_0365.
- sedoheptulose 7-phosphate(2-) <=> D-glycero-alpha-D-manno-heptose 7-phosphate in the intracellular. D-glycero-alpha-D-manno-heptose 7-phosphate aldose-ketose-isomerase (EC 5.3.1.28), encoded by Halhy_0942 or Halhy_3742.